One subsystem of 1122979.3 (emmamglass/bacterialvaginosis_interactions), a genome-scale metabolic model of Prevotella amnii DSM 23384 = JCM 14753: 14 reactions and 15 genes.
The model file names no subsystems; reactions are grouped by the subsystem or pathway that their identifiers have in BiGG, VMH, KEGG or MetaCyc, so a group may be only a fragment of its pathway.
Gene identifiers with a prefix, such as hms:HMU06050, appear to be sequence matches in KEGG and can belong to other species.

1. Molybdenum Cofactor Biosynthesis Protein 1, EC 4.1.99.18
   H2O + GTP => 8-amino-2,12,12-trihydroxy-4,4a,5a,6,9,10,11,11a,12,12a-decahydro-[1,3,2]dioxaphosphinino[4',5':5,6]pyrano[3,2-g]pteridine 2-oxide + PPi + H+  (cytosol)
   Genes: hms:HMU06050 or mmg:MTBMA_c01360 or hme:HFX_2801

2. Gtp 8,9-Hydrolase, EC 3.5.4.16
   H2O + GTP => Formamidopyrimidine nucleoside triphosphate + H+  (cytosol)
   Genes: wsu:WS2117 or hmr:Hipma_1247 or pit:PIN17_A1905

3. Formamidopyrimidine Nucleoside Triphosphate Amidohydrolase, EC 3.5.4.16
   H2O + Formamidopyrimidine nucleoside triphosphate <=> Formate + 2,5-Diaminopyrimidine nucleoside triphosphate + H+  (cytosol)
   Genes: wsu:WS2117 or hmr:Hipma_1247 or pit:PIN17_A1905

4. 2,5-Diaminopyrimidine Nucleoside Triphosphate Mutase, EC 3.5.4.16
   2,5-Diaminopyrimidine nucleoside triphosphate <=> 2,5-Diamino-6-(5'-triphosphoryl-3',4'-trihydroxy-2'-oxopentyl)- amino-4-oxopyrimidine  (cytosol)
   Genes: wsu:WS2117 or hmr:Hipma_1247 or pit:PIN17_A1905

5. 2-Amino-4-Hydroxy-6-(Erythro-1,2,3-Trihydroxypropyl) Dihydropteridine Triphosphate Hydrolase, EC 3.5.4.16
   2,5-Diamino-6-(5'-triphosphoryl-3',4'-trihydroxy-2'-oxopentyl)- amino-4-oxopyrimidine => 7,8-Dihydroneopterin 3'-triphosphate + H2O  (cytosol)
   Genes: wsu:WS2117 or hmr:Hipma_1247 or pit:PIN17_A1905

6. 2-Amino-4-Hydroxy-6-(Erythro-1,2,3-Trihydroxypropyl) Dihydropteridine Triphosphate Phosphohydrolase (Alkaline Optimum), EC 3.1.3.1
   3 H2O + 7,8-Dihydroneopterin 3'-triphosphate => 3 Phosphate + 2 H+ + Dihydroneopterin  (cytosol)
   Genes: llm:llmg_1854

7. Dihydroneopterin Aldolase, EC 4.1.2.25
   Dihydroneopterin <=> Glycolaldehyde + 6-hydroxymethyl dihydropterin  (cytosol)
   Genes: pit:PIN17_A1881

8. 2-amino-4-hydroxy-6-hydroxymethyldihydropteridine diphosphokinase, EC 2.7.6.3
   6-hydroxymethyl dihydropterin + ATP <=> AMP + 2-Amino-4-hydroxy-6-hydroxymethyl-7-8-dihydropteridinediphosphate + 2 H+  (cytosol)
   Genes: pmz:HMPREF0659_A5890 or pfus:ADJ77_03875

9. (2-amino-4-hydroxy-7,8-dihydropteridin-6-yl)methyl-diphosphate:4-aminobenzoate 2-amino-4-hydroxydihydropteridine-6-methenyltransferase, EC 2.5.1.15
   ABEE + 2-Amino-4-hydroxy-6-hydroxymethyl-7-8-dihydropteridinediphosphate => PPi + Dihydropteroate  (cytosol)
   Genes: pfus:ADJ77_00260

10. 7,8-dihydrofolate synthetase, EC 6.3.2.12, 6.3.2.17
   Dihydropteroate + ATP + L-Glutamate => ADP + Phosphate + H+ + Dihydrofolate  (cytosol)
   Genes: pmz:HMPREF0659_A7254

11. 2-Amino-4-hydroxy-6-hydroxymethyl-7,8-dihydropteridine:4-, EC 2.5.1.15
   ABEE + 6-hydroxymethyl dihydropterin <=> H2O + Dihydropteroate  (cytosol)
   Genes: pfus:ADJ77_00260

12. 7-carboxy-7-carbaguanine:ammonia ligase (ADP-forming), EC 6.3.4.20
   2-amino-4-oxo-4,7-dihydro-3H-pyrrolo[2,3-d]pyrimidine-5-carboxylate + ATP + NH3 => 7-Cyano-7-deazaguanine + H2O + ADP + Phosphate + H+  (cytosol)
   Genes: pdn:HMPREF9137_0109

13. Aminodeoxychorismate Synthase, EC 2.6.1.85
   L-Glutamine + Chorismate <=> ADC + L-Glutamate  (cytosol)
   Genes: pet:PEIBARAKI_4471

14. Aminodeoxychorismate Lyase, EC 4.1.3.38
   ADC => Pyruvate + H+ + ABEE  (cytosol)
   Genes: bth:BT_0768

Genes: pmz:HMPREF0659_A5890, pfus:ADJ77_03875, hms:HMU06050, mmg:MTBMA_c01360, hme:HFX_2801, wsu:WS2117, hmr:Hipma_1247, pit:PIN17_A1905, pdn:HMPREF9137_0109, pit:PIN17_A1881, pmz:HMPREF0659_A7254, pfus:ADJ77_00260, llm:llmg_1854, pet:PEIBARAKI_4471, bth:BT_0768

Subsystem: Folate biosynthesis